AGORA2 Escherichia coli P0299438 4: Lysine metabolism
Organism: Escherichia coli P0299438 4
15 reactions and 13 genes.

- L-Aspartate 4-semialdehyde + Pyruvate <=> 4-hydroxy-tetrahydrodipicolinate + H2O + H+ in the cytosol. 4-hydroxy-tetrahydrodipicolinate synthase, encoded by 1116039.3.2834.peg or 1116039.3.4785.peg.
- 4-hydroxy-tetrahydrodipicolinate + H+ + NADH <=> H2O + NAD+ + 2,3,4,5-Tetrahydrodipicolinate in the cytosol. 4-hydroxy-tetrahydrodipicolinate reductase, encoded by 1116039.3.37.peg.
- H2O + Succinyl-CoA + 2,3,4,5-Tetrahydrodipicolinate => CoA + N-Succinyl-2-L-amino-6-oxoheptanedioate in the cytosol. tetrahydrodipicolinate succinylase (EC 2.3.1.117), encoded by 1116039.3.171.peg.
- 2-Oxoglutarate + N-Succinyl-LL-2,6-diaminoheptanedioate <=> L-glutamate + N-Succinyl-2-L-amino-6-oxoheptanedioate in the cytosol. succinyldiaminopimelate transaminase (EC 2.6.1.17), encoded by 1116039.3.3861_8.peg.
- 5-Aminopentanoate + 2-Oxoglutarate <=> L-glutamate + 5-Oxopentanoate in the cytosol. 5-aminopentanoate:2-oxoglutarate aminotransferase (EC 2.6.1.48), no gene assigned.
- H2O + NAD+ + 5-Oxopentanoate <=> Glutarate + 2 H+ + NADH in the cytosol. glutarate-semialdehyde:NAD+ oxidoreductase (EC 1.2.1.20), no gene assigned.
- ATP + CoA + Glutarate => ADP + glutaryl-CoA(5-) + phosphate in the cytosol. glutaryl-CoA synthetase (EC 6.2.1.6), no gene assigned.
- H2O + N6-Acetyl-LL-2,6-diaminoheptanedioate <=> LL-2,6-Diaminoheptanedioate + Acetate in the cytosol. N-acetyl-L,L-diaminopimelate deacetylase (EC 3.5.1.47), encoded by 1116039.3.4353_17.peg.
- LL-2,6-Diaminoheptanedioate <=> meso-2,6-Diaminoheptanedioate in the cytosol. diaminopimelate epimerase (EC 5.1.1.7), encoded by ECP02994384_RS21955.
- meso-2,6-Diaminoheptanedioate + H+ => CO2 + L-lysine in the cytosol. diaminopimelate decarboxylase (EC 4.1.1.20), encoded by 1116039.3.2513_21.peg or 1116039.3.4368_22.peg.
- L-lysine <=> (3S)-3,6-Diaminohexanoate in the cytosol. Lysine 2,3-aminomutase (EC 5.4.3.2), encoded by ECP02994384_RS23950.
- H+ + L-lysine => 1,5-Diaminopentane + CO2 in the cytosol. lysine decarboxylase (EC 4.1.1.18), encoded by ECP02994384_RS23735 or ECP02994384_RS00985.
- 1,5-Diaminopentane + 2-Oxoglutarate => L-glutamate + H2O + H+ + Piperideine in the cytosol. Cadaverine aminotranferase, no gene assigned.
- 2 H2O + NAD+ + Piperideine => 5-Aminopentanoate + H+ + NADH in the cytosol. Piperideine dehydrogenase (EC 1.5.1), no gene assigned.
- H2O + N-Succinyl-LL-2,6-diaminoheptanedioate => LL-2,6-Diaminoheptanedioate + Succinate in the cytosol. succinyl-diaminopimelate desuccinylase (EC 3.5.1.18), encoded by 1116039.3.2827.peg.